One subsystem of C. aerofaciens H1 (complicatedZ/CGP), a genome-scale metabolic model of an organism or community that the file does not name: 4 reactions and 6 genes.
The model file names no subsystems; reactions are grouped by the subsystem or pathway that their identifiers have in BiGG, VMH, KEGG or MetaCyc, so a group may be only a fragment of its pathway.

1. propanoyl-CoA:formate C-propanoyltransferase, EC 2.3.1.-, 2.3.1.54
   CoA + 2-Oxobutyrate <-> Formate + Propionyl-CoA  (cytosol)
   Genes: AGJKEOFB_00447 or AGJKEOFB_00446

2. propanoyl-CoA:phosphate propanoyltransferase, EC 2.3.1.-, 2.3.1.222, 2.3.1.8
   Phosphate + Propionyl-CoA <-> CoA + Propionyl phosphate  (cytosol)
   Genes: AGJKEOFB_01388

3. Propane-1,2-diol:NAD+ oxidoreductase, EC 1.1.1.77
   NAD + 1,2-Propanediol <-> NADH + H+ + L-Lactaldehyde  (cytosol)
   Genes: AGJKEOFB_00731

4. Propane-1,3-diol:NAD+ 1-oxidoreductase, EC 1.1.1.1, 1.1.1.202
   NADH + H+ + Propanal <-> NAD + Optal  (cytosol)
   Genes: AGJKEOFB_00965 or AGJKEOFB_01563

Genes: AGJKEOFB_00447, AGJKEOFB_00446, AGJKEOFB_01388, AGJKEOFB_00731, AGJKEOFB_00965, AGJKEOFB_01563

Subsystem: Propanoate metabolism